Synthesis and degradation of ketone bodies in Salmonella typhimurium (strain ATCC 68169 / UK-1)
Subsystem of Path2Models BMID000000140576, a genome-scale metabolic model of Salmonella typhimurium (strain ATCC 68169 / UK-1). It holds 1 reaction and 1 gene.
The model assigns no subsystems; reactions are grouped by the KEGG pathway of their KEGG reaction, so a group may be only a fragment of its pathway. Arrows are two-way because the pipeline did not curate directions.

1. Acetyl-CoA:acetyl-CoA C-acetyltransferase (MNXR341_i), EC 2.3.1.16, 2.3.1.9
   CoA + acetoacetyl-CoA(4-) <-> 2 acetyl-CoA(4-)  (intracellular)
   Genes: STMUK_3007
   KEGG R00238